# Metabolic pathways - Rhodococcus sp. JS3073 (part 4 of 8)
KEGG pathway rhjs01100
Organism: Rhodococcus sp. JS3073 (Prokaryotes > Bacteria > Actinomycetota > Rhodococcus)
The steps and any description are KEGG's general ones. This genome's genes are matched to them by orthology.
Only part of this genome's gene assignments is listed here.

## Phenylacetate degradation, phenylaxetate => acetyl-CoA/succinyl-CoA (module M00878, partly present)
7) 5-Carboxy-2-pentenoyl-CoA <=> (3S)-3-Hydroxyadipyl-CoA. 5-Carboxy-2-pentenoyl-CoA + H2O <=> (3S)-3-Hydroxyadipyl-CoA (R06942, EC 4.2.1.17). Catalysed by enoyl-CoA hydratase: OYT95_01160, OYT95_01870, OYT95_01905, OYT95_04225, OYT95_16645, OYT95_23345, OYT95_30955; 3-hydroxyacyl-CoA dehydrogenase / enoyl-CoA hydratase / 3-hydroxybutyryl-CoA epimerase: OYT95_05975, OYT95_16045.
8) (3S)-3-Hydroxyadipyl-CoA <=> 3-Oxoadipyl-CoA. (3S)-3-Hydroxyadipyl-CoA + NAD+ <=> 3-Oxoadipyl-CoA + NADH + H+ (R06941, EC 1.1.1.35). Catalysed by 3-hydroxyacyl-CoA dehydrogenase / enoyl-CoA hydratase / 3-hydroxybutyryl-CoA epimerase: OYT95_05975, OYT95_16045.
9) 3-Oxoadipyl-CoA <=> Succinyl-CoA. Succinyl-CoA + Acetyl-CoA <=> CoA + 3-Oxoadipyl-CoA (R00829, EC 2.3.1.16). Catalysed by acetyl-CoA acyltransferase: OYT95_02545, OYT95_07575, OYT95_08965, OYT95_11305, OYT95_13360, OYT95_13825, OYT95_15510, OYT95_15550, OYT95_17395, OYT95_19505, OYT95_23385, OYT95_24825, OYT95_27200, OYT95_36325, OYT95_36380, OYT95_38860.

## Leucine degradation, leucine => acetoacetate + acetyl-CoA (module M00036, partly present)
1) L-Leucine <=> 4-Methyl-2-oxopentanoate. L-Leucine + 2-Oxoglutarate <=> 4-Methyl-2-oxopentanoate + L-Glutamate (R01090, EC 2.6.1.42). Catalysed by branched-chain amino acid aminotransferase: OYT95_23270, OYT95_33100.
2) 4-Methyl-2-oxopentanoate + Enzyme N6-(lipoyl)lysine => [Dihydrolipoyllysine-residue (2-methylpropanoyl)transferase] S-(3-methylbutanoyl)dihydrolipoyllysine. 4-Methyl-2-oxopentanoate + Thiamin diphosphate <=> 3-Methyl-1-hydroxybutyl-ThPP + CO2 (R07601, EC 1.2.4.4). Catalysed by 2-oxoisovalerate dehydrogenase E1 component subunit alpha: pdhA (OYT95_21075), pdhA (OYT95_21430), pdhA (OYT95_30760); 2-oxoisovalerate dehydrogenase E1 component subunit beta: OYT95_21080, OYT95_21435, OYT95_30755; 2-oxoisovalerate dehydrogenase E1 component: OYT95_21795. Then: 3-Methyl-1-hydroxybutyl-ThPP + Enzyme N6-(lipoyl)lysine <=> [Dihydrolipoyllysine-residue (2-methylpropanoyl)transferase] S-(3-methylbutanoyl)dihydrolipoyllysine + Thiamin diphosphate (R07602, EC 1.2.4.4). Catalysed by 2-oxoisovalerate dehydrogenase E1 component subunit alpha: pdhA; 2-oxoisovalerate dehydrogenase E1 component subunit beta: OYT95_21080, OYT95_21435, OYT95_30755; 2-oxoisovalerate dehydrogenase E1 component: OYT95_21795.
3) [Dihydrolipoyllysine-residue (2-methylpropanoyl)transferase] S-(3-methylbutanoyl)dihydrolipoyllysine <=> 3-Methylbutanoyl-CoA + Enzyme N6-(dihydrolipoyl)lysine. 3-Methylbutanoyl-CoA + Enzyme N6-(dihydrolipoyl)lysine <=> CoA + [Dihydrolipoyllysine-residue (2-methylpropanoyl)transferase] S-(3-methylbutanoyl)dihydrolipoyllysine (R04097, EC 2.3.1.168). Catalysed by 2-oxoisovalerate dehydrogenase E2 component (dihydrolipoyl transacylase): OYT95_21085, OYT95_21440, OYT95_30750.
4) Enzyme N6-(dihydrolipoyl)lysine <=> Enzyme N6-(lipoyl)lysine. Reaction R07618 (lpdA), as in step 3 of module M00011.
5) From the product of step 3: 3-Methylbutanoyl-CoA <=> 3-Methylcrotonyl-CoA. 3-Methylbutanoyl-CoA + FAD <=> 3-Methylcrotonyl-CoA + FADH2 (R04095, EC 1.3.8.7). Catalysed by acyl-CoA dehydrogenase: OYT95_03410, OYT95_04510, OYT95_07170, OYT95_07880, OYT95_07990, OYT95_12915, OYT95_15470, OYT95_15485, OYT95_15545, OYT95_15680, OYT95_17325, OYT95_18180, OYT95_19350, OYT95_19520, OYT95_22605, OYT95_23295, OYT95_24815, OYT95_24980, OYT95_26935, OYT95_26960, OYT95_29040, OYT95_29340, OYT95_31125, OYT95_35455, OYT95_36480, OYT95_37505, OYT95_38990, OYT95_39250, OYT95_41240, OYT95_42765.
6) 3-Methylcrotonyl-CoA <=> 3-Methylglutaconyl-CoA. ATP + 3-Methylcrotonyl-CoA + HCO3- <=> ADP + Orthophosphate + 3-Methylglutaconyl-CoA (R04138, EC 6.4.1.4). Catalysed by 3-methylcrotonyl-CoA carboxylase alpha subunit: OYT95_06060; 3-methylcrotonyl-CoA carboxylase beta subunit: OYT95_06065.
7) 3-Methylglutaconyl-CoA <=> (S)-3-Hydroxy-3-methylglutaryl-CoA. Reaction R02085.
8) (S)-3-Hydroxy-3-methylglutaryl-CoA <=> Acetoacetate. (S)-3-Hydroxy-3-methylglutaryl-CoA <=> Acetyl-CoA + Acetoacetate (R01360, EC 4.1.3.4). Catalysed by hydroxymethylglutaryl-CoA lyase: OYT95_10335, OYT95_11240, OYT95_12030, OYT95_20200, OYT95_24835, OYT95_37515, OYT95_44005.

## Lysine degradation, bacteria, L-lysine => glutarate => succinate/acetyl-CoA (module M00957, partly present)
1) L-Lysine <=> 5-Aminopentanamide. L-Lysine + Oxygen <=> 5-Aminopentanamide + CO2 + H2O (R00449, EC 1.13.12.2). Catalysed by lysine 2-monooxygenase: OYT95_19840, OYT95_22175.
2) 5-Aminopentanamide <=> 5-Aminopentanoate. 5-Aminopentanamide + H2O <=> 5-Aminopentanoate + Ammonia (R02273, EC 3.5.1.30). Catalysed by 5-aminopentanamidase: OYT95_19845.
3) 5-Aminopentanoate <=> 5-Oxopentanoate. 5-Aminopentanoate + 2-Oxoglutarate <=> 5-Oxopentanoate + L-Glutamate (R02274, EC 2.6.1.48). Catalysed by 4-aminobutyrate aminotransferase / (S)-3-amino-2-methylpropionate transaminase / 5-aminovalerate transaminase: gabT.
4) 5-Oxopentanoate <=> Glutarate. 5-Oxopentanoate + NAD+ + H2O <=> Glutarate + NADH + H+ (R02401, EC 1.2.1.20). Catalysed by succinate-semialdehyde dehydrogenase / glutarate-semialdehyde dehydrogenase: OYT95_02205, OYT95_08645, OYT95_08780, OYT95_14210, OYT95_17430, OYT95_20925, OYT95_22215, OYT95_28720, OYT95_34740, OYT95_40385.
5) Glutarate + 2-Oxoglutarate <=> (S)-2-Hydroxyglutarate + Succinate. Reaction R12216.
6) (S)-2-Hydroxyglutarate <=> 2-Oxoglutarate. Reaction R12217.
7) From the product of step 4: Glutarate <=> Glutaryl-CoA. Reaction R13035.
8) Glutaryl-CoA <=> Crotonoyl-CoA. Glutaryl-CoA + Electron-transferring flavoprotein <=> Crotonoyl-CoA + Reduced electron-transferring flavoprotein + CO2 (R02488, EC 1.3.8.6). Catalysed by glutaryl-CoA dehydrogenase: OYT95_01510, OYT95_27150, OYT95_35190.
9) Crotonoyl-CoA <=> (S)-3-Hydroxybutanoyl-CoA. Reaction R03026 (OYT95_01160, OYT95_01870, OYT95_01905, OYT95_04225, OYT95_16645, OYT95_23345, OYT95_30955, OYT95_05975, OYT95_16045), as in step 26 of module M00087.
10) (S)-3-Hydroxybutanoyl-CoA <=> Acetoacetyl-CoA. Reaction R01975 (OYT95_05975, OYT95_16045), as in step 27 of module M00087.
11) Acetoacetyl-CoA <=> Acetyl-CoA. Reaction R00238 (OYT95_05980, OYT95_07440, OYT95_08170, OYT95_10250, OYT95_10615, OYT95_13335, OYT95_16050, OYT95_17710, OYT95_20295, OYT95_21020, OYT95_22895, OYT95_22905, OYT95_25950, OYT95_29335, OYT95_30520, OYT95_31380, OYT95_32085, OYT95_34845, OYT95_39290, OYT95_41560, OYT95_41885, OYT95_02545, OYT95_07575, OYT95_08965, OYT95_11305, OYT95_13360, OYT95_13825, OYT95_15510, OYT95_15550, OYT95_17395, OYT95_19505, OYT95_23385, OYT95_24825, OYT95_27200, OYT95_36325, OYT95_36380, OYT95_38860), as in step 28 of module M00087.

## C5 isoprenoid biosynthesis, non-mevalonate pathway (module M00096, partly present)
1) D-Glyceraldehyde 3-phosphate + Pyruvate <=> 1-Deoxy-D-xylulose 5-phosphate. Pyruvate + D-Glyceraldehyde 3-phosphate <=> 1-Deoxy-D-xylulose 5-phosphate + CO2 (R05636, EC 2.2.1.7). Catalysed by 1-deoxy-D-xylulose-5-phosphate synthase: dxs (OYT95_02595).
2) 1-Deoxy-D-xylulose 5-phosphate <=> 2-C-Methyl-D-erythritol 4-phosphate. 2-C-Methyl-D-erythritol 4-phosphate + NADP+ <=> 1-Deoxy-D-xylulose 5-phosphate + NADPH + H+ (R05688, EC 1.1.1.267). Catalysed by 1-deoxy-D-xylulose-5-phosphate reductoisomerase: dxr (OYT95_03635).
3) 2-C-Methyl-D-erythritol 4-phosphate <=> 4-(Cytidine 5'-diphospho)-2-C-methyl-D-erythritol. 2-C-Methyl-D-erythritol 4-phosphate + CTP <=> 4-(Cytidine 5'-diphospho)-2-C-methyl-D-erythritol + Diphosphate (R05633, EC 2.7.7.60). Catalysed by 2-C-methyl-D-erythritol 4-phosphate cytidylyltransferase: ispD (OYT95_14640).
4) 4-(Cytidine 5'-diphospho)-2-C-methyl-D-erythritol <=> 2-Phospho-4-(cytidine 5'-diphospho)-2-C-methyl-D-erythritol. 4-(Cytidine 5'-diphospho)-2-C-methyl-D-erythritol + ATP <=> 2-Phospho-4-(cytidine 5'-diphospho)-2-C-methyl-D-erythritol + ADP (R05634, EC 2.7.1.148). Catalysed by 4-diphosphocytidyl-2-C-methyl-D-erythritol kinase: OYT95_08190.
5) 2-Phospho-4-(cytidine 5'-diphospho)-2-C-methyl-D-erythritol <=> 2-C-Methyl-D-erythritol 2,4-cyclodiphosphate. 2-Phospho-4-(cytidine 5'-diphospho)-2-C-methyl-D-erythritol <=> 2-C-Methyl-D-erythritol 2,4-cyclodiphosphate + CMP (R05637, EC 4.6.1.12). Catalysed by 2-C-methyl-D-erythritol 2,4-cyclodiphosphate synthase: ispF (OYT95_14635).
6) 2-C-Methyl-D-erythritol 2,4-cyclodiphosphate <=> 1-Hydroxy-2-methyl-2-butenyl 4-diphosphate. 2-C-Methyl-D-erythritol 2,4-cyclodiphosphate + 2 Reduced ferredoxin <=> 1-Hydroxy-2-methyl-2-butenyl 4-diphosphate + H2O + 2 Oxidized ferredoxin (R08689, EC 1.17.7.1). Catalysed by (E)-4-hydroxy-3-methylbut-2-enyl-diphosphate synthase: ispG (OYT95_03625). Alternatively: 1-Hydroxy-2-methyl-2-butenyl 4-diphosphate + H2O + Oxidized flavodoxin <=> 2-C-Methyl-D-erythritol 2,4-cyclodiphosphate + Reduced flavodoxin (R10859, EC 1.17.7.3). Catalysed by (E)-4-hydroxy-3-methylbut-2-enyl-diphosphate synthase: ispG.
7) 1-Hydroxy-2-methyl-2-butenyl 4-diphosphate <=> Isopentenyl diphosphate. Reaction R05884.
8) Isopentenyl diphosphate <=> Dimethylallyl diphosphate. Reaction R01123.

## Siroheme biosynthesis, glutamyl-tRNA => siroheme (module M00846, partly present)
1) L-Glutamyl-tRNA(Glu) <=> (S)-4-Amino-5-oxopentanoate. Reaction R04109.
2) (S)-4-Amino-5-oxopentanoate <=> 5-Aminolevulinate. 5-Aminolevulinate <=> (S)-4-Amino-5-oxopentanoate (R02272, EC 5.4.3.8). Catalysed by glutamate-1-semialdehyde 2,1-aminomutase: hemL (OYT95_28505).
3) 5-Aminolevulinate <=> Porphobilinogen. 2 5-Aminolevulinate <=> Porphobilinogen + 2 H2O (R00036, EC 4.2.1.24). Catalysed by porphobilinogen synthase: hemB (OYT95_28440).
4) Porphobilinogen <=> Hydroxymethylbilane. 4 Porphobilinogen + H2O <=> Hydroxymethylbilane + 4 Ammonia (R00084, EC 2.5.1.61). Catalysed by hydroxymethylbilane synthase: hemC (OYT95_28430).
5) Hydroxymethylbilane <=> Uroporphyrinogen III. Hydroxymethylbilane <=> Uroporphyrinogen III + H2O (R03165, EC 4.2.1.75). Catalysed by uroporphyrinogen III methyltransferase / synthase: OYT95_28435.
6) Uroporphyrinogen III <=> Precorrin 2. 2 S-Adenosyl-L-methionine + Uroporphyrinogen III <=> 2 S-Adenosyl-L-homocysteine + Precorrin 2 (R03194, EC 2.1.1.107). Catalysed by uroporphyrin-III C-methyltransferase / precorrin-2 dehydrogenase / sirohydrochlorin ferrochelatase: cobA (OYT95_03470); uroporphyrinogen III methyltransferase / synthase: OYT95_28435.
7) Precorrin 2 <=> Sirohydrochlorin. Precorrin 2 + NAD+ <=> Sirohydrochlorin + NADH + H+ (R03947, EC 1.3.1.76). Catalysed by uroporphyrin-III C-methyltransferase / precorrin-2 dehydrogenase / sirohydrochlorin ferrochelatase: cobA.
8) Sirohydrochlorin <=> Siroheme. Siroheme + 2 H+ <=> Fe2+ + Sirohydrochlorin (R02864, EC 4.99.1.4). Catalysed by uroporphyrin-III C-methyltransferase / precorrin-2 dehydrogenase / sirohydrochlorin ferrochelatase: cobA.

## De novo pyrimidine biosynthesis, glutamine (+ PRPP) => UMP (module M00051, partly present)
1) L-Glutamine <=> Carbamoyl phosphate. Reaction R00575 (carB, carA), as in step 2 of module M00978.
2) Carbamoyl phosphate <=> N-Carbamoyl-L-aspartate. Carbamoyl phosphate + L-Aspartate <=> Orthophosphate + N-Carbamoyl-L-aspartate (R01397, EC 2.1.3.2). Catalysed by aspartate carbamoyltransferase catalytic subunit: OYT95_00455.
3) N-Carbamoyl-L-aspartate <=> (S)-Dihydroorotate. (S)-Dihydroorotate + H2O <=> N-Carbamoyl-L-aspartate (R01993, EC 3.5.2.3). Catalysed by dihydroorotase: OYT95_00450.
4) (S)-Dihydroorotate <=> Orotate. (S)-Dihydroorotate + Quinone <=> Orotate + Hydroquinone (R01868, EC 1.3.5.2). Catalysed by dihydroorotate dehydrogenase: OYT95_34405.
5) Orotate + 5-Phospho-alpha-D-ribose 1-diphosphate <=> Orotidine 5'-phosphate. Orotidine 5'-phosphate + Diphosphate <=> Orotate + 5-Phospho-alpha-D-ribose 1-diphosphate (R01870, EC 2.4.2.10). Catalysed by orotate phosphoribosyltransferase: pyrE (OYT95_09105).
6) Orotidine 5'-phosphate <=> UMP. Orotidine 5'-phosphate <=> UMP + CO2 (R00965, EC 4.1.1.23). Catalysed by orotidine-5'-phosphate decarboxylase: pyrF (OYT95_00430).

## F420 biosynthesis, archaea (module M00378, partly present)
1) 5-Amino-6-(1-D-ribitylamino)uracil <=> 5-Amino-5-(4-hydroxybenzyl)-6-(D-ribitylimino)-5,6-dihydrouracil. 5-Amino-6-(1-D-ribitylamino)uracil + L-Tyrosine + S-Adenosyl-L-methionine <=> 5-Amino-5-(4-hydroxybenzyl)-6-(D-ribitylimino)-5,6-dihydrouracil + Iminoglycine + L-Methionine + 5'-Deoxyadenosine (R12161, EC 2.5.1.147). Catalysed by FO synthase: OYT95_06920, cofH (OYT95_40130).
2) 5-Amino-5-(4-hydroxybenzyl)-6-(D-ribitylimino)-5,6-dihydrouracil <=> 7,8-Didemethyl-8-hydroxy-5-deazariboflavin. 5-Amino-5-(4-hydroxybenzyl)-6-(D-ribitylimino)-5,6-dihydrouracil + S-Adenosyl-L-methionine <=> 7,8-Didemethyl-8-hydroxy-5-deazariboflavin + Ammonia + L-Methionine + 5'-Deoxyadenosine (R12162, EC 4.3.1.32). Catalysed by FO synthase: OYT95_06920, cofH.
3) New starting compound: (2S)-2-Phospholactate <=> (2S)-Lactyl-2-diphospho-5'-guanosine. (2S)-2-Phospholactate + GTP <=> (2S)-Lactyl-2-diphospho-5'-guanosine + Diphosphate (R09397, EC 2.7.7.68). Catalysed by 2-phospho-L-lactate/phosphoenolpyruvate guanylyltransferase: cofC (OYT95_03970), cofC (OYT95_22360).
4) (2S)-Lactyl-2-diphospho-5'-guanosine + 7,8-Didemethyl-8-hydroxy-5-deazariboflavin <=> Coenzyme F420-0. 7,8-Didemethyl-8-hydroxy-5-deazariboflavin + (2S)-Lactyl-2-diphospho-5'-guanosine <=> Coenzyme F420-0 + GMP (R09398, EC 2.7.8.28). Catalysed by LPPG:FO 2-phospho-L-lactate transferase: cofD (OYT95_04945), cofD (OYT95_22370).
5) Coenzyme F420-0 <=> Coenzyme F420-1. Coenzyme F420-0 + GTP + L-Glutamate <=> Coenzyme F420-1 + GDP + Orthophosphate (R09399, EC 6.3.2.31). Catalysed by dehydro coenzyme F420 reductase / coenzyme F420-0:L-glutamate ligase / coenzyme F420-1:gamma-L-glutamate ligase: OYT95_22375.
6) Coenzyme F420-1 <=> Coenzyme F420. Coenzyme F420-1 + GTP + L-Glutamate <=> Coenzyme F420 + GDP + Orthophosphate (R09400, EC 6.3.2.34). Catalysed by dehydro coenzyme F420 reductase / coenzyme F420-0:L-glutamate ligase / coenzyme F420-1:gamma-L-glutamate ligase: OYT95_22375.

## Heme biosynthesis, plants and bacteria, glutamate => heme (module M00121, partly present)
1) L-Glutamate <=> L-Glutamyl-tRNA(Glu). tRNA(Glu) + L-Glutamate + ATP <=> L-Glutamyl-tRNA(Glu) + Diphosphate + AMP (R05578, EC 6.1.1.17). Catalysed by glutamyl-tRNA synthetase: gltX (OYT95_04025), gluQRS (OYT95_16210).
2) L-Glutamyl-tRNA(Glu) <=> (S)-4-Amino-5-oxopentanoate. Reaction R04109.
3) (S)-4-Amino-5-oxopentanoate <=> 5-Aminolevulinate. Reaction R02272 (hemL), as in step 2 of module M00846.
4) 5-Aminolevulinate <=> Porphobilinogen. Reaction R00036 (hemB), as in step 3 of module M00846.
5) Porphobilinogen <=> Hydroxymethylbilane. Reaction R00084 (hemC), as in step 4 of module M00846.
6) Hydroxymethylbilane <=> Uroporphyrinogen III. Reaction R03165 (OYT95_28435), as in step 5 of module M00846.
7) Uroporphyrinogen III <=> Coproporphyrinogen III. Uroporphyrinogen III <=> Coproporphyrinogen III + 4 CO2 (R03197, EC 4.1.1.37). Catalysed by uroporphyrinogen decarboxylase: hemE (OYT95_02520).
8) Coproporphyrinogen III <=> Protoporphyrinogen IX. Reaction R03220 or R06895.
9) Protoporphyrinogen IX <=> Protoporphyrin. Reaction R03222 or R09489 or R12605.
10) Protoporphyrin <=> Heme. Reaction R00310.

## Xylene degradation, xylene => methylbenzoate (module M00537, partly present)
1) p-Xylene <=> 4-Methylbenzyl alcohol. Reaction R05288.
2) 4-Methylbenzyl alcohol <=> p-Tolualdehyde. 4-Methylbenzyl alcohol + NAD+ <=> p-Tolualdehyde + NADH + H+ (R05282, EC 1.1.1.90). Catalysed by aryl-alcohol dehydrogenase: OYT95_01250, OYT95_12290, OYT95_20800, OYT95_21875, OYT95_24745, OYT95_24935, OYT95_25175.
3) p-Tolualdehyde <=> Toluate. p-Tolualdehyde + NADP+ + H2O <=> Toluate + NADPH + H+ (R05289, EC 1.2.1.28). Catalysed by benzaldehyde dehydrogenase (NAD): OYT95_01405, OYT95_09945.
4) New starting compound: o-Xylene <=> 2-Methylbenzyl alcohol. Reaction R05442.
5) 2-Methylbenzyl alcohol <=> 2-Methylbenzaldehyde. 2-Methylbenzyl alcohol + NAD+ <=> 2-Methylbenzaldehyde + NADH + H+ (R05348, EC 1.1.1.90). Catalysed by aryl-alcohol dehydrogenase: OYT95_01250, OYT95_12290, OYT95_20800, OYT95_21875, OYT95_24745, OYT95_24935, OYT95_25175.
6) 2-Methylbenzaldehyde <=> o-Toluate. 2-Methylbenzaldehyde + NADP+ + H2O <=> o-Toluate + NADPH + H+ (R05663, EC 1.2.1.28). Catalysed by benzaldehyde dehydrogenase (NAD): OYT95_01405, OYT95_09945.
7) New starting compound: m-Xylene <=> 3-Methylbenzyl alcohol. Reaction R05443.
8) 3-Methylbenzyl alcohol <=> 3-Methylbenzaldehyde. 3-Methylbenzyl alcohol + NAD+ <=> 3-Methylbenzaldehyde + NADH + H+ (R05347, EC 1.1.1.90). Catalysed by aryl-alcohol dehydrogenase: OYT95_01250, OYT95_12290, OYT95_20800, OYT95_21875, OYT95_24745, OYT95_24935, OYT95_25175.
9) 3-Methylbenzaldehyde <=> m-Methylbenzoate. 3-Methylbenzaldehyde + NADP+ + H2O <=> m-Methylbenzoate + NADPH + H+ (R05664, EC 1.2.1.28). Catalysed by benzaldehyde dehydrogenase (NAD): OYT95_01405, OYT95_09945.

## Trehalose biosynthesis, D-glucose-1P => trehalose (module M00565, partly present)
1) D-Glucose 1-phosphate <=> ADP-glucose. Reaction R00948 (glgC), as in step 3 of module M00854.
2) ADP-glucose <=> Amylose. Reaction R02421.
3) Amylose <=> Starch. Reaction R02110 (glgB, OYT95_04190), as in step 5 of module M00854.
4) Starch <=> Maltodextrin. Starch + n H2O <=> (n+1) Maltodextrin (R11261, EC 3.2.1.68). Catalysed by isoamylase: glgX (OYT95_33560).
5) Maltodextrin <=> 1-alpha-D-[(1->4)-alpha-D-Glucosyl](n-1)-alpha-D-glucopyranoside (R01824, EC 5.4.99.15). Catalysed by (1->4)-alpha-D-glucan 1-alpha-D-glucosylmutase: treY (OYT95_33555).
6) 1-alpha-D-[(1->4)-alpha-D-Glucosyl](n-1)-alpha-D-glucopyranoside <=> alpha,alpha-Trehalose. 1-alpha-D-[(1->4)-alpha-D-Glucosyl](n-1)-alpha-D-glucopyranoside + H2O <=> alpha,alpha-Trehalose + Maltodextrin (R11256, EC 3.2.1.141). Catalysed by maltooligosyltrehalose trehalohydrolase: treZ (OYT95_33525).

## Guanine ribonucleotide biosynthesis, IMP => GDP,GTP (module M00050, partly present)
1) IMP <=> Xanthosine 5'-phosphate. Reaction R01130.
2) Xanthosine 5'-phosphate <=> GMP. ATP + Xanthosine 5'-phosphate + Ammonia <=> AMP + Diphosphate + GMP (R01230, EC 6.3.5.2). Catalysed by GMP synthase (glutamine-hydrolysing): guaA (OYT95_05505). Alternatively: ATP + Xanthosine 5'-phosphate + L-Glutamine + H2O <=> AMP + Diphosphate + GMP + L-Glutamate (R01231, EC 6.3.5.2). Catalysed by GMP synthase (glutamine-hydrolysing): guaA.
3) GMP <=> GDP. ATP + GMP <=> ADP + GDP (R00332, EC 2.7.4.8). Catalysed by guanylate kinase: gmk (OYT95_00420).
4) GDP <=> GTP. ATP + GDP <=> ADP + GTP (R00330, EC 2.7.4.6). Catalysed by nucleoside-diphosphate kinase: ndk.

## Tyrosine degradation, tyrosine => homogentisate (module M00044, partly present)
1) L-Tyrosine <=> 3-(4-Hydroxyphenyl)pyruvate. L-Tyrosine + 2-Oxoglutarate <=> 3-(4-Hydroxyphenyl)pyruvate + L-Glutamate (R00734, EC 2.6.1.1, 2.6.1.9). Catalysed by aspartate aminotransferase: OYT95_21850; histidinol-phosphate aminotransferase: hisC, OYT95_32520, cobC, OYT95_33705.
2) 3-(4-Hydroxyphenyl)pyruvate <=> Homogentisate. 3-(4-Hydroxyphenyl)pyruvate + Oxygen <=> Homogentisate + CO2 (R02521, EC 1.13.11.27). Catalysed by 4-hydroxyphenylpyruvate dioxygenase: hppD (OYT95_11260), hppD (OYT95_22455), hppD (OYT95_28490).
3) Homogentisate <=> 4-Maleylacetoacetate. Homogentisate + Oxygen <=> 4-Maleylacetoacetate (R02519, EC 1.13.11.5). Catalysed by homogentisate 1,2-dioxygenase: OYT95_27115, OYT95_42910.
4) 4-Maleylacetoacetate <=> 4-Fumarylacetoacetate. Reaction R03181.
5) 4-Fumarylacetoacetate <=> Acetoacetate + Fumarate. Acetoacetate + Fumarate <=> 4-Fumarylacetoacetate + H2O (R01364, EC 3.7.1.2). Catalysed by fumarylacetoacetase: fahA (OYT95_27125).

## NAD biosynthesis, aspartate => quinolinate => NAD (module M00115, partly present)
1) L-Aspartate <=> Iminoaspartate. Reaction R00481 or R07410 or R07407.
2) Iminoaspartate <=> Quinolinate. Quinolinate + 2 H2O + Orthophosphate <=> Iminoaspartate + Glycerone phosphate (R04292, EC 2.5.1.72). Catalysed by quinolinate synthase: nadA (OYT95_33660).
3) Quinolinate <=> Nicotinate D-ribonucleotide. Nicotinate D-ribonucleotide + Diphosphate + CO2 <=> Quinolinate + 5-Phospho-alpha-D-ribose 1-diphosphate (R03348, EC 2.4.2.19). Catalysed by nicotinate-nucleotide pyrophosphorylase (carboxylating): nadC (OYT95_33670).
4) Nicotinate D-ribonucleotide <=> Deamino-NAD+. ATP + Nicotinate D-ribonucleotide <=> Diphosphate + Deamino-NAD+ (R03005, EC 2.7.7.18). Catalysed by nicotinate-nucleotide adenylyltransferase: nadD (OYT95_32305).
5) Deamino-NAD+ <=> NAD+. ATP + Deamino-NAD+ + Ammonia <=> AMP + Diphosphate + NAD+ (R00189, EC 6.3.1.5). Catalysed by NAD+ synthase: nadE (OYT95_04325).

## Purine degradation, xanthine => urea (module M00546, partly present)
1) Xanthine <=> Urate. Reaction R02103 or R02107.
2) Urate <=> 5-Hydroxyisourate. Urate + Oxygen + H2O <=> 5-Hydroxyisourate + Hydrogen peroxide (R02106, EC 1.7.3.3). Catalysed by urate oxidase: pucL (OYT95_14385), pucL (OYT95_30800).
3) 5-Hydroxyisourate <=> 5-Hydroxy-2-oxo-4-ureido-2,5-dihydro-1H-imidazole-5-carboxylate. 5-Hydroxyisourate + H2O <=> 5-Hydroxy-2-oxo-4-ureido-2,5-dihydro-1H-imidazole-5-carboxylate (R06601, EC 3.5.2.17). Catalysed by 5-hydroxyisourate hydrolase: uraH (OYT95_14380), uraH (OYT95_30805).
4) 5-Hydroxy-2-oxo-4-ureido-2,5-dihydro-1H-imidazole-5-carboxylate <=> (S)-Allantoin. Reaction R06604.
5) (S)-Allantoin <=> Allantoate. (S)-Allantoin + H2O <=> Allantoate (R02425, EC 3.5.2.5). Catalysed by allantoinase: allB (OYT95_25660); allantoinase: puuE (OYT95_14330).
6) Allantoate <=> Urea. Allantoate + H2O <=> (S)-Ureidoglycolate + Urea (R02422, EC 3.5.3.4). Catalysed by allantoicase: alc (OYT95_25650).

## Adenine ribonucleotide degradation, AMP => Urate (module M00958, partly present)
1) AMP <=> IMP. Reaction R00181.
2) IMP <=> Inosine. IMP + H2O <=> Inosine + Orthophosphate (R01126, EC 3.1.3.5). Catalysed by 5'-nucleotidase: OYT95_16480; 5'-nucleotidase: OYT95_27520; 5'/3'-nucleotidase: OYT95_01170.
3) From the substrate of step 1: AMP <=> Adenosine. AMP + H2O <=> Adenosine + Orthophosphate (R00183, EC 3.1.3.5). Catalysed by 5'-nucleotidase: OYT95_16480; 5'-nucleotidase: OYT95_27520; 5'/3'-nucleotidase: OYT95_01170.
4) Adenosine <=> Inosine. Adenosine + H2O <=> Inosine + Ammonia (R01560, EC 3.5.4.4). Catalysed by purine-nucleoside/S-methyl-5'-thioadenosine phosphorylase / adenosine deaminase: pgeF (OYT95_33415).
5) Inosine <=> Hypoxanthine. Inosine + Orthophosphate <=> Hypoxanthine + alpha-D-Ribose 1-phosphate (R01863, EC 2.4.2.1). Catalysed by purine-nucleoside phosphorylase: OYT95_05220; purine-nucleoside/S-methyl-5'-thioadenosine phosphorylase / adenosine deaminase: pgeF.
6) Hypoxanthine <=> Xanthine. Reaction R01768 or R01769.
7) Xanthine <=> Urate. Reaction R02103 or R02107.

## Ergothioneine biosynthesis, bacteria, histidine => ergothioneine (module M01062, partly present)
1) L-Glutamate + L-Cysteine <=> gamma-L-Glutamyl-L-cysteine. ATP + L-Glutamate + L-Cysteine <=> ADP + Orthophosphate + gamma-L-Glutamyl-L-cysteine (R00894, EC 6.3.2.2). Catalysed by glutamate---cysteine ligase / carboxylate-amine ligase: OYT95_32360.
2) New starting compound: L-Histidine <=> Hercynine. L-Histidine + 3 S-Adenosyl-L-methionine + H+ <=> Hercynine + 3 S-Adenosyl-L-homocysteine (R01169, EC 2.1.1.44). Catalysed by L-histidine Nalpha-methyltransferase: egtD (OYT95_08035).
3) gamma-L-Glutamyl-L-cysteine + Hercynine <=> gamma-L-Glutamyl-S-(hercyn-2-yl)-L-cysteine S-oxide. Hercynine + gamma-L-Glutamyl-L-cysteine + Oxygen <=> gamma-L-Glutamyl-S-(hercyn-2-yl)-L-cysteine S-oxide + H2O (R11013, EC 1.14.99.50). Catalysed by gamma-glutamyl hercynylcysteine S-oxide synthase: egtB (OYT95_08045).
4) gamma-L-Glutamyl-S-(hercyn-2-yl)-L-cysteine S-oxide <=> S-(Hercyn-2-yl)-L-cysteine S-oxide. gamma-L-Glutamyl-S-(hercyn-2-yl)-L-cysteine S-oxide + H2O <=> S-(Hercyn-2-yl)-L-cysteine S-oxide + L-Glutamate (R11021, EC 3.5.1.118). Catalysed by gamma-glutamyl hercynylcysteine S-oxide hydrolase: egtC (OYT95_08040).
5) S-(Hercyn-2-yl)-L-cysteine S-oxide <=> Ergothioneine. Reaction R11023.

## Methionine degradation (module M00035, partly present)
1) L-Methionine <=> S-Adenosyl-L-methionine. Orthophosphate + Diphosphate + S-Adenosyl-L-methionine <=> ATP + L-Methionine + H2O (R00177, EC 2.5.1.6). Catalysed by S-adenosylmethionine synthetase: metK (OYT95_00405).
2) S-Adenosyl-L-methionine <=> S-Adenosyl-L-homocysteine. S-Adenosyl-L-methionine + DNA cytosine <=> S-Adenosyl-L-homocysteine + 5-Methylcytosine in DNA (R04858, EC 2.1.1.37). Catalysed by DNA (cytosine-5)-methyltransferase 1: dcm (OYT95_16360).
3) S-Adenosyl-L-homocysteine <=> L-Homocysteine. S-Adenosyl-L-homocysteine + H2O <=> Adenosine + L-Homocysteine (R00192, EC 3.13.2.1). Catalysed by adenosylhomocysteinase: ahcY (OYT95_04895).
4) L-Serine + L-Homocysteine <=> L-Cystathionine. Reaction R01290.

## Isoleucine biosynthesis, pyruvate => 2-oxobutanoate (module M00535, partly present)
1) Pyruvate <=> (R)-2-Methylmalate. Reaction R07399.
2) (R)-2-Methylmalate <=> 2-Methylmaleate. (R)-2-Methylmalate <=> 2-Methylmaleate + H2O (R03896, EC 4.2.1.35). Catalysed by 3-isopropylmalate/(R)-2-methylmalate dehydratase large subunit: leuC; 3-isopropylmalate/(R)-2-methylmalate dehydratase small subunit: leuD.
3) 2-Methylmaleate <=> D-erythro-3-Methylmalate. 2-Methylmaleate + H2O <=> D-erythro-3-Methylmalate (R03898, EC 4.2.1.35). Catalysed by 3-isopropylmalate/(R)-2-methylmalate dehydratase large subunit: leuC; 3-isopropylmalate/(R)-2-methylmalate dehydratase small subunit: leuD.
4) D-erythro-3-Methylmalate <=> 2-Oxobutanoate. 2-Oxobutanoate + CO2 + NADH + H+ <=> D-erythro-3-Methylmalate + NAD+ (R00994, EC 1.1.1.85). Catalysed by 3-isopropylmalate dehydrogenase: OYT95_04040, OYT95_33930, OYT95_37390.

## Toluene degradation, toluene => benzoate (module M00538, partly present)
1) Toluene <=> Benzyl alcohol. Benzyl alcohol + 2 Oxidized ferredoxin + H2O <=> Toluene + Oxygen + 2 Reduced ferredoxin + 2 H+ (R02550, EC 1.14.13.-). Catalysed by toluene monooxygenase system protein B: isoB (OYT95_00900); toluene monooxygenase system ferredoxin subunit: isoC (OYT95_00905); toluene monooxygenase system protein D: isoD (OYT95_00910); toluene monooxygenase system protein E: isoE (OYT95_00915).
2) Benzyl alcohol <=> Benzaldehyde. Benzyl alcohol + NAD+ <=> Benzaldehyde + NADH + H+ (R01763, EC 1.1.1.90). Catalysed by aryl-alcohol dehydrogenase: OYT95_01250, OYT95_12290, OYT95_20800, OYT95_21875, OYT95_24745, OYT95_24935, OYT95_25175.
3) Benzaldehyde <=> Benzoate. Benzaldehyde + NAD+ + H2O <=> Benzoate + NADH + H+ (R01419, EC 1.2.1.28). Catalysed by benzaldehyde dehydrogenase (NAD): OYT95_01405, OYT95_09945.

## Pyrimidine degradation, uracil => 3-hydroxypropanoate (module M00939, partly present)
1) Uracil <=> (Z)-3-Ureidoacrylate peracid. Uracil + Reduced FMN + Oxygen <=> (Z)-3-Ureidoacrylate peracid + FMN (R09936, EC 1.14.99.46). Catalysed by pyrimidine oxygenase: OYT95_23410; flavin reductase: OYT95_29875.
2) (Z)-3-Ureidoacrylate peracid <=> (Z)-3-Peroxyaminoacrylate. (Z)-3-Ureidoacrylate peracid + H2O <=> (Z)-3-Peroxyaminoacrylate + Carbamate (R09947, EC 3.5.1.110). Catalysed by ureidoacrylate peracid hydrolase: OYT95_35000.
3) (Z)-3-Peroxyaminoacrylate <=> Aminoacrylate. Reaction R09982.
4) Aminoacrylate <=> 3-Oxopropanoate. Reaction R09983.
5) 3-Oxopropanoate <=> 3-Hydroxypropanoate. 3-Hydroxypropanoate + NADP+ <=> 3-Oxopropanoate + NADPH + H+ (R09289, EC 1.1.1.-). Catalysed by 3-hydroxypropanoate dehydrogenase: OYT95_24285.

## Betaine degradation, bacteria, betaine => pyruvate (module M00975, partly present)
1) Betaine <=> N,N-Dimethylglycine. Reaction R13016.
2) N,N-Dimethylglycine <=> Sarcosine. Reaction R01564 or R01565 or R13028.
3) Sarcosine <=> Glycine. Sarcosine + H2O + Oxygen <=> Glycine + Formaldehyde + Hydrogen peroxide (R00610, EC 1.5.3.1). Catalysed by sarcosine oxidase: solA (OYT95_21715), solA (OYT95_40345).
4) Glycine <=> L-Serine. 5,10-Methylenetetrahydrofolate + Glycine + H2O <=> Tetrahydrofolate + L-Serine (R00945, EC 2.1.2.1). Catalysed by glycine hydroxymethyltransferase: OYT95_23585, OYT95_29650.
5) L-Serine <=> Pyruvate. L-Serine <=> Pyruvate + Ammonia (R00220, EC 4.3.1.17, 4.3.1.19). Catalysed by L-serine dehydratase: OYT95_17770; threonine dehydratase: ilvA (OYT95_07415), OYT95_28975, ilvA (OYT95_33510).

## Thiamine biosynthesis, archaea, AIR (+ NAD+) => TMP/TPP (module M00896, partly present)
1) Glycine + NAD+ <=> ADP-5-ethyl-4-methylthiazole-2-carboxylate. Reaction R12026.
2) ADP-5-ethyl-4-methylthiazole-2-carboxylate <=> 2-(2-Carboxy-4-methylthiazol-5-yl)ethyl phosphate. Reaction R10711.
3) New starting compound: Aminoimidazole ribotide <=> 4-Amino-2-methyl-5-(phosphooxymethyl)pyrimidine. Aminoimidazole ribotide + S-Adenosyl-L-methionine <=> 4-Amino-2-methyl-5-(phosphooxymethyl)pyrimidine + 5'-Deoxyadenosine + L-Methionine + Formate + CO (R03472, EC 4.1.99.17). Catalysed by phosphomethylpyrimidine synthase: thiC (OYT95_27770).
4) 4-Amino-2-methyl-5-(phosphooxymethyl)pyrimidine <=> 4-Amino-5-hydroxymethyl-2-methylpyrimidine diphosphate. ATP + 4-Amino-2-methyl-5-(phosphooxymethyl)pyrimidine <=> ADP + 4-Amino-5-hydroxymethyl-2-methylpyrimidine diphosphate (R04509, EC 2.7.4.7). Catalysed by hydroxymethylpyrimidine/phosphomethylpyrimidine kinase: thiD (OYT95_27765).
5) 4-Amino-5-hydroxymethyl-2-methylpyrimidine diphosphate + 2-(2-Carboxy-4-methylthiazol-5-yl)ethyl phosphate <=> Thiamin monophosphate. 4-Amino-5-hydroxymethyl-2-methylpyrimidine diphosphate + 2-(2-Carboxy-4-methylthiazol-5-yl)ethyl phosphate <=> Thiamin monophosphate + Diphosphate + CO2 (R10712, EC 2.5.1.3). Catalysed by thiamine-phosphate pyrophosphorylase: thiE (OYT95_27725).
6) Thiamin monophosphate <=> Thiamin diphosphate. Reaction R00617.

## Thiamine salvage pathway, HMP/HET => TMP (module M00899, partly present)
1) 5-(2-Hydroxyethyl)-4-methylthiazole <=> 4-Methyl-5-(2-phosphooxyethyl)thiazole. Reaction R04448.
2) New starting compound: 4-Amino-5-hydroxymethyl-2-methylpyrimidine <=> 4-Amino-2-methyl-5-(phosphooxymethyl)pyrimidine. ATP + 4-Amino-5-hydroxymethyl-2-methylpyrimidine <=> ADP + 4-Amino-2-methyl-5-(phosphooxymethyl)pyrimidine (R03471, EC 2.7.1.49). Catalysed by hydroxymethylpyrimidine/phosphomethylpyrimidine kinase: thiD.
3) 4-Amino-2-methyl-5-(phosphooxymethyl)pyrimidine <=> 4-Amino-5-hydroxymethyl-2-methylpyrimidine diphosphate. Reaction R04509 (thiD), as in step 4 of module M00896.
4) 4-Amino-5-hydroxymethyl-2-methylpyrimidine diphosphate + 4-Methyl-5-(2-phosphooxyethyl)thiazole <=> Thiamin monophosphate. 4-Amino-5-hydroxymethyl-2-methylpyrimidine diphosphate + 4-Methyl-5-(2-phosphooxyethyl)thiazole <=> Diphosphate + Thiamin monophosphate (R03223, EC 2.5.1.3). Catalysed by thiamine-phosphate pyrophosphorylase: thiE.

## GABA biosynthesis, eukaryotes, putrescine => GABA (module M00135, partly present)
1) Putrescine <=> N-Acetylputrescine. Reaction R01156.
2) N-Acetylputrescine <=> N4-Acetylaminobutanal. N-Acetylputrescine + H2O + Oxygen <=> N4-Acetylaminobutanal + Ammonia + Hydrogen peroxide (R04025, EC 1.4.3.4). Catalysed by monoamine oxidase: OYT95_08020, OYT95_29940.
3) N4-Acetylaminobutanal <=> 4-Acetamidobutanoate. N4-Acetylaminobutanal + NAD+ + H2O <=> 4-Acetamidobutanoate + NADH + H+ (R05050, EC 1.2.1.3). Catalysed by aldehyde dehydrogenase (NAD+): OYT95_00925, OYT95_01130, OYT95_02165, OYT95_10320, OYT95_10705, OYT95_13440, OYT95_15575, OYT95_21670, OYT95_22310, OYT95_22575, OYT95_22715, OYT95_22810, OYT95_23080, OYT95_23115, OYT95_23910, OYT95_24740, OYT95_29930, OYT95_35435, OYT95_35625, OYT95_36145, OYT95_37310, OYT95_38785, OYT95_38975, OYT95_39200, OYT95_40065, OYT95_40070, OYT95_40590, OYT95_42575.
4) 4-Acetamidobutanoate <=> 4-Aminobutanoate. Reaction R01987.

## Assimilatory nitrate reduction, nitrate => ammonia (module M00531, partly present)
1) Nitrate <=> Nitrite. Reaction R00791 or R00794 or R00796 or R00798.
2) Nitrite <=> Ammonia. Ammonia + 3 NAD+ + 2 H2O <=> Nitrite + 3 NADH + 3 H+ (R00787, EC 1.7.1.15, 1.7.1.4). Catalysed by nitrite reductase (NADH) large subunit: nirB (OYT95_04675); nitrite reductase (NADH) small subunit: nirD (OYT95_04670); nitrite reductase [NAD(P)H] small subunit: OYT95_34535; nitrite reductase [NAD(P)H] large subunit: nirB (OYT95_34540). Alternatively: Ammonia + 3 NADP+ + 2 H2O <=> Nitrite + 3 NADPH + 3 H+ (R00789, EC 1.7.1.4). Catalysed by nitrite reductase [NAD(P)H] small subunit: OYT95_34535; nitrite reductase [NAD(P)H] large subunit: nirB.

## Glycogen degradation, glycogen => glucose-6P (module M00855, partly present)
1) Starch <=> D-Glucose 1-phosphate. Starch + Orthophosphate <=> Amylose + D-Glucose 1-phosphate (R02111, EC 2.4.1.1). Catalysed by glycogen phosphorylase: glgP (OYT95_31435); 4-alpha-glucanotransferase: malQ (OYT95_12500).
2) D-Glucose 1-phosphate <=> D-Glucose 6-phosphate (R08639, EC 5.4.2.2). Catalysed by phosphoglucomutase: pgm.
